iAK692_autotrophy.xml (MEWorkbench/biocomponents): Acetate exchange
Organism: an organism or community that the file does not name
2 reactions.

1. Acetate transport via diffusion (extracellular to periplasm) (ACtex)
   acetate [cytosol] => acetate [extra_organism]

Boundary reactions, extra_organism, leaves the system: acetate.